A KEGG organism pathway
Organism: Aquimarina sp. AD1 (Prokaryotes > Bacteria > Bacteroidota > Aquimarina)
Genes are placed on KEGG's reference pathway by orthology. The organism may not use every step.

Reaction sequence 1
(1) Acetyl-CoA + Oxaloacetate <=> Citrate. Citrate + CoA <=> Acetyl-CoA + H2O + Oxaloacetate (R00351, EC 2.3.3.1). Catalysed by citrate synthase: D1815_11625.
(2) Citrate <=> Isocitrate. Citrate <=> cis-Aconitate + H2O (R01325, EC 4.2.1.3). Catalysed by aconitate hydratase 2 / 2-methylisocitrate dehydratase: D1815_09875; aconitate hydratase A / 2-methylisocitrate dehydratase: D1815_09870. Then: Isocitrate <=> cis-Aconitate + H2O (R01900, EC 4.2.1.3). Catalysed by aconitate hydratase 2 / 2-methylisocitrate dehydratase: D1815_09875; aconitate hydratase A / 2-methylisocitrate dehydratase: D1815_09870. Alternatively: Citrate <=> Isocitrate (R01324, EC 4.2.1.3). Catalysed by aconitate hydratase 2 / 2-methylisocitrate dehydratase: D1815_09875; aconitate hydratase A / 2-methylisocitrate dehydratase: D1815_09870.
(3) Isocitrate => 2-Oxoglutarate. Isocitrate + NADP+ <=> Oxalosuccinate + NADPH + H+ (R01899, EC 1.1.1.42). Catalysed by isocitrate dehydrogenase: D1815_02985. Then: Oxalosuccinate <=> 2-Oxoglutarate + CO2 (R00268, EC 1.1.1.42). Catalysed by isocitrate dehydrogenase: D1815_02985. Alternatively: Isocitrate + NADP+ <=> 2-Oxoglutarate + CO2 + NADPH + H+ (R00267, EC 1.1.1.42). Catalysed by isocitrate dehydrogenase: D1815_02985.
(4) 2-Oxoglutarate + Enzyme N6-(lipoyl)lysine => [Dihydrolipoyllysine-residue succinyltransferase] S-succinyldihydrolipoyllysine. 2-Oxoglutarate + Thiamin diphosphate <=> 3-Carboxy-1-hydroxypropyl-ThPP + CO2 (R00621, EC 1.2.4.2). Catalysed by 2-oxoglutarate dehydrogenase E1 component: D1815_18860. Then: 3-Carboxy-1-hydroxypropyl-ThPP + Enzyme N6-(lipoyl)lysine <=> [Dihydrolipoyllysine-residue succinyltransferase] S-succinyldihydrolipoyllysine + Thiamin diphosphate (R03316, EC 1.2.4.2). Catalysed by 2-oxoglutarate dehydrogenase E1 component: D1815_18860. Alternatively: 2-Oxoglutarate + Enzyme N6-(lipoyl)lysine <=> [Dihydrolipoyllysine-residue succinyltransferase] S-succinyldihydrolipoyllysine + CO2 (R01700, EC 1.2.4.2). Catalysed by 2-oxoglutarate dehydrogenase E1 component: D1815_18860.
(5) [Dihydrolipoyllysine-residue succinyltransferase] S-succinyldihydrolipoyllysine <=> Succinyl-CoA + Enzyme N6-(dihydrolipoyl)lysine. Succinyl-CoA + Enzyme N6-(dihydrolipoyl)lysine <=> CoA + [Dihydrolipoyllysine-residue succinyltransferase] S-succinyldihydrolipoyllysine (R02570, EC 2.3.1.61). Catalysed by 2-oxoglutarate dehydrogenase E2 component (dihydrolipoamide succinyltransferase): D1815_10290, D1815_13210, D1815_18865.
(6) Enzyme N6-(dihydrolipoyl)lysine <=> Enzyme N6-(lipoyl)lysine. Enzyme N6-(dihydrolipoyl)lysine + NAD+ <=> Enzyme N6-(lipoyl)lysine + NADH + H+ (R07618, EC 1.8.1.4). Catalysed by dihydrolipoyl dehydrogenase: lpdA (D1815_03395), lpdA (D1815_06120).
(7) Succinyl-CoA <=> Succinate. ATP + Succinate + CoA <=> ADP + Orthophosphate + Succinyl-CoA (R00405, EC 6.2.1.5). Catalysed by succinyl-CoA synthetase alpha subunit: D1815_04340; succinyl-CoA synthetase beta subunit: D1815_10015.
(8) Succinate <=> Fumarate. Quinone + Succinate <=> Hydroquinone + Fumarate (R02164, EC 1.3.5.1). Catalysed by succinate dehydrogenase flavoprotein subunit: D1815_18165; succinate dehydrogenase iron-sulfur subunit: D1815_18170; succinate dehydrogenase cytochrome b subunit: D1815_18160.
(9) Fumarate <=> (S)-Malate. (S)-Malate <=> Fumarate + H2O (R01082, EC 4.2.1.2). Catalysed by fumarate hydratase, class II: fumC (D1815_03570).
(10) (S)-Malate <=> Oxaloacetate. (S)-Malate + NAD+ <=> Oxaloacetate + NADH + H+ (R00342, EC 1.1.1.37). Catalysed by malate dehydrogenase: mdh (D1815_22240).

Reaction sequence 2
(1) Pyruvate + Thiamin diphosphate => 2-(alpha-Hydroxyethyl)thiamine diphosphate. Pyruvate + Thiamin diphosphate <=> 2-(alpha-Hydroxyethyl)thiamine diphosphate + CO2 (R00014, EC 1.2.4.1). Catalysed by pyruvate dehydrogenase E1 component subunit alpha: pdhA (D1815_12360); pyruvate dehydrogenase E1 component subunit beta: D1815_20220.
(2) 2-(alpha-Hydroxyethyl)thiamine diphosphate + Enzyme N6-(lipoyl)lysine <=> [Dihydrolipoyllysine-residue acetyltransferase] S-acetyldihydrolipoyllysine + Thiamin diphosphate (R03270, EC 1.2.4.1). Catalysed by pyruvate dehydrogenase E1 component subunit alpha: pdhA; pyruvate dehydrogenase E1 component subunit beta: D1815_20220.
(3) [Dihydrolipoyllysine-residue acetyltransferase] S-acetyldihydrolipoyllysine <=> Acetyl-CoA + Enzyme N6-(dihydrolipoyl)lysine. Acetyl-CoA + Enzyme N6-(dihydrolipoyl)lysine <=> CoA + [Dihydrolipoyllysine-residue acetyltransferase] S-acetyldihydrolipoyllysine (R02569, EC 2.3.1.12). Catalysed by pyruvate dehydrogenase E2 component (dihydrolipoyllysine-residue acetyltransferase): D1815_12355.
- Alternative to steps 1-3: Pyruvate => Acetyl-CoA. Pyruvate + CoA + NAD+ <=> Acetyl-CoA + CO2 + NADH + H+ (R00209, EC 1.2.1.104). Catalysed by pyruvate dehydrogenase E1 component subunit alpha: pdhA; pyruvate dehydrogenase E1 component subunit beta: D1815_20220; dihydrolipoyl dehydrogenase: lpdA; pyruvate dehydrogenase E2 component (dihydrolipoyllysine-residue acetyltransferase): D1815_12355.
(4) Enzyme N6-(dihydrolipoyl)lysine <=> Enzyme N6-(lipoyl)lysine. Reaction R07618 (lpdA), as in step 6 of reaction sequence 1.

Further reactions
- Oxaloacetate => Phosphoenolpyruvate. ATP + Oxaloacetate <=> ADP + Phosphoenolpyruvate + CO2 (R00341, EC 4.1.1.49). Catalysed by phosphoenolpyruvate carboxykinase (ATP): pckA (D1815_14805).
- Pyruvate => Oxaloacetate. ATP + Pyruvate + HCO3- <=> ADP + Orthophosphate + Oxaloacetate (R00344, EC 6.4.1.1). Catalysed by pyruvate carboxylase: D1815_10965.

Name of this pathway: Citrate cycle (TCA cycle) - Aquimarina sp. AD1
KEGG pathway aqa00020
Class: Metabolism > Carbohydrate metabolism

The citrate cycle (TCA cycle, Krebs cycle) is an important aerobic pathway for the final steps of the oxidation of carbohydrates and fatty acids. The cycle starts with acetyl-CoA, the activated form of acetate, derived from glycolysis and pyruvate oxidation for carbohydrates and from beta oxidation of fatty acids. The two-carbon acetyl group in acetyl-CoA is transferred to the four-carbon compound of oxaloacetate to form the six-carbon compound of citrate. In a series of reactions two carbons in citrate are oxidized to CO2 and the reaction pathway supplies NADH for use in the oxidative phosphorylation and other metabolic processes. The pathway also supplies important precursor metabolites including 2-oxoglutarate. At the end of the cycle the remaining four-carbon part is transformed back to oxaloacetate. According to the genome sequence data, many organisms seem to lack genes for the full cycle, but contain genes for specific segments.

Modules complete in this genome
- Citrate cycle, first carbon oxidation, oxaloacetate => 2-oxoglutarate (M00010)
- Citrate cycle, second carbon oxidation, 2-oxoglutarate => oxaloacetate (M00011)
- Gluconeogenesis, oxaloacetate => fructose-6P (M00003)
- Citrate cycle (TCA cycle, Krebs cycle) (M00009)
- Pyruvate oxidation, pyruvate => acetyl-CoA (M00307)
